One subsystem of AGORA 1.03 Escherichia sp. 4_1_40B, a genome-scale metabolic model of Escherichia sp. 4_1_40B: 15 reactions and 15 genes.

reaction | equation | compartment | EC | gene rule | PMID
oxidoreductase | 2-Octaprenyl-3-methyl-6-methoxy-1,4-benzoquinone + NADPH + O2 => H2O + NADP+ + 2-Octaprenyl-3-methyl-5-hydroxy-6-methoxy-1,4-benzoquinone | cytosol | - | 457401.3.peg.1846 or 457401.3.peg.2632 | -
2-octaprenyl-6-methoxyphenol hydroxylase | 2-Octaprenyl-6-methoxyphenol + O2 => 2-Octaprenyl-6-methoxy-1,4-benzoquinone + H2O | cytosol | - | 457401.3.peg.2631 | -
S-adenosylmethione:2-demthylmenaquinone methyltransferase (menaquinone 8) | 2-Demethylmenaquinone 8 + S-Adenosyl-L-methionine <=> S-Adenosyl-L-homocysteine + H+ + Menaquinone 8 | cytosol | - | 457401.3.peg.4617 | -
2-heptaprenyl-1,4-naphthoquinone methyltransferase (EC 2.1.1.163) | S-Adenosyl-L-methionine + Demethylphylloquinone <=> S-Adenosyl-L-homocysteine + H+ + phylloquinone | cytosol | - | 457401.3.peg.4617 or 457401.3.peg.4617 | -
Chorismate pyruvate lyase | chorismate => 4-hydroxybenzoate + pyruvate | cytosol | 4.1.3.40 | 457401.3.peg.3311 | -
Hydroxybenzoate octaprenyltransferase | 4-hydroxybenzoate + all-trans-Octaprenyl diphosphate => 3-Octaprenyl-4-hydroxybenzoate + Diphosphate | cytosol | 2.5.1.39 | 457401.3.peg.3312 | -
Octaprenyl-hydroxybenzoate decarboxylase | 3-Octaprenyl-4-hydroxybenzoate + H+ => 2-Octaprenylphenol + CO2 | cytosol | 4.1.1.98 | 457401.3.peg.1564 or 457401.3.peg.4625 | -
R04987 | 2-Octaprenylphenol + H+ + NADPH + O2 => 2-Octaprenyl-6-hydroxyphenol + H2O + NADP+ | cytosol | - | 457401.3.peg.4619 | -
isochorismate synthase | chorismate <=> Isochorismate | cytosol | 5.4.4.2 | 457401.3.peg.1612 | -
2-succinyl-5-enolpyruvyl-6-hydroxy-3-cyclohexene-1-carboxylic-acid synthase | 2-Oxoglutarate + H+ + Isochorismate => 2-Succinyl-5-enolpyruvyl-6-hydroxy-3-cyclohexene-1-carboxylate + CO2 | cytosol | - | 457401.3.peg.1613 | -
O-succinylbenzoate-CoA synthase | 2-Succinyl-6-hydroxy-2,4-cyclohexadiene-1-carboxylate => H2O + o-Succinylbenzoate | cytosol | 4.2.1.113 | 457401.3.peg.1616 | -
o-succinylbenzoate-CoA ligase | ATP + CoA + o-Succinylbenzoate => AMP + Diphosphate + O-Succinylbenzoyl-CoA | cytosol | 6.2.1.26 | 457401.3.peg.1617 | -
naphthoate synthase | O-Succinylbenzoyl-CoA => CoA + 1,4-Dihydroxy-2-naphthoate | cytosol | 4.1.3.36 | 457401.3.peg.1615 | -
1,4-dihydroxy-2-naphthoate octaprenyltransferase (EC 2.5.1.74) | 1,4-Dihydroxy-2-naphthoate + Phytyl diphosphate <=> CO2 + Demethylphylloquinone + H+ + Diphosphate | cytosol | - | 457401.3.peg.4466 | -
1,4-dihydroxy-2-naphthoate octaprenyltransferase | 1,4-Dihydroxy-2-naphthoate + H+ + all-trans-Octaprenyl diphosphate => 2-Demethylmenaquinol 8 + CO2 + Diphosphate | cytosol | 2.5.1.74 | 457401.3.peg.4466 | -

Subsystem: Ubiquinone and other terpenoid-quinone biosynthesis